One subsystem of HOT1A3_Union_nogap_model_SEED_model (wosnat/HOT1A3-model), a genome-scale metabolic model of an organism or community that the file does not name: 29 reactions and 8 genes.
The model file names no subsystems; reactions are grouped by the subsystem or pathway that their identifiers have in BiGG, VMH, KEGG or MetaCyc, so a group may be only a fragment of its pathway.

1. rxn07669, EC 2.4.1.-
   UDP-glucose + Mirtillin ⇌ UDP + Delphinidin 3-O-sophoroside  (cytosol_0)
   Genes: ACZ81_RS19380

2. rxn07722, EC 2.4.1.-
   UDPglucuronate + Cyanidin-3-(6'-malonylglucoside) ⇌ UDP + Cyanidin-3-O-(6''-O-malonyl-2''-O-glucuronyl)glucoside  (cytosol_0)
   Genes: ACZ81_RS19380

3. rxn07663, EC 2.3.1.-
   Caffeoyl-CoA + Pelargonidin 3-glucoside → CoA + Pelargonidin 3-O-(6-caffeoyl-beta-D-glucoside)  (cytosol_0)
   Genes: ACZ81_RS10455 or ACZ81_RS04785 or ACZ81_RS13790 or ACZ81_RS05590 or ACZ81_RS13925 or ACZ81_RS05380

4. rxn07665, EC 2.4.1.-
   UDP-glucose + Pelargonidin 3-O-(6-caffeoyl-beta-D-glucoside) ⇌ UDP + Bisdemalonylsalvianin  (cytosol_0)
   Genes: ACZ81_RS19380

5. rxn07717, EC 2.3.1.-
   4-Coumaroyl-CoA + Pelargonidin 3-glucoside → CoA + Pelargonidin 3-(6-p-coumaroyl)glucoside  (cytosol_0)
   Genes: ACZ81_RS05380 or ACZ81_RS10455 or ACZ81_RS04785 or ACZ81_RS13925 or ACZ81_RS05590 or ACZ81_RS13790

6. rxn07676, EC 2.3.1.-
   Malonyl-CoA + Delphinidin 3-O-(6-O-malonyl-beta-D-glucoside) → CoA + Delphinidin 3-O-3'',6''-O-dimalonylglucoside  (cytosol_0)
   Genes: ACZ81_RS10455 or ACZ81_RS04785 or ACZ81_RS13790 or ACZ81_RS13925 or ACZ81_RS05590 or ACZ81_RS05380

7. rxn04615, EC 2.3.1.-, 2.3.1.214
   Malonyl-CoA + Monodemalonylsalvianin → CoA + Salvianin  (cytosol_0)
   Genes: ACZ81_RS05380 or ACZ81_RS10455 or ACZ81_RS04785 or ACZ81_RS05590 or ACZ81_RS13925 or ACZ81_RS13790

8. rxn07664, EC 2.4.1.-
   UDP-glucose + Pelargonidin 3-glucoside ⇌ UDP + Pelargonin  (cytosol_0)
   Genes: ACZ81_RS19380

9. hydroxycinnamoyl CoA anthocyanidin 3 5 diglucoside 5 O glucoside 6 O hydroxycinnamoyltransferase, EC 2.3.1.153
   4-Coumaroyl-CoA + Pelargonin → CoA + Pelargonidin 3-O-beta-D-glucoside 5-O-(6-coumaroyl-beta-D-glucoside)  (cytosol_0)
   Genes: ACZ81_RS18860

10. rxn07666, EC 2.3.1.-
   Caffeoyl-CoA + Pelargonin → CoA + Bisdemalonylsalvianin  (cytosol_0)
   Genes: ACZ81_RS05380 or ACZ81_RS10455 or ACZ81_RS04785 or ACZ81_RS05590 or ACZ81_RS13925 or ACZ81_RS13790

11. hydroxycinnamoyl CoA anthocyanidin 3 5 diglucoside 5 O glucoside 6 O hydroxycinnamoyltransferase, EC 2.3.1.153
   Caffeoyl-CoA + Pelargonin → CoA + Pelargonidin 3-glucoside 5-caffeoylglucoside  (cytosol_0)
   Genes: ACZ81_RS18860

12. rxn07111, EC 2.3.1.-, 2.3.1.215
   4-Coumaroyl-CoA + Cyanidin 3-O-glucoside → CoA + Cyanidin 3-O-(6-O-p-coumaroyl)glucoside  (cytosol_0)
   Genes: ACZ81_RS05380 or ACZ81_RS04785 or ACZ81_RS10455 or ACZ81_RS05590 or ACZ81_RS13925 or ACZ81_RS13790

13. rxn07719, EC 2.3.1.-
   4-Coumaroyl-CoA + Mirtillin → CoA + Delphinidin 3-(6-p-coumaroyl)glucoside  (cytosol_0)
   Genes: ACZ81_RS04785 or ACZ81_RS10455 or ACZ81_RS05590 or ACZ81_RS13925 or ACZ81_RS13790 or ACZ81_RS05380

14. rxn07675, EC 2.3.1.-
   Malonyl-CoA + Cyanidin-3-(6'-malonylglucoside) → CoA + Cyanidin 3-O-3'',6''-O-dimalonylglucoside  (cytosol_0)
   Genes: ACZ81_RS10455 or ACZ81_RS04785 or ACZ81_RS13925 or ACZ81_RS05590 or ACZ81_RS13790 or ACZ81_RS05380

15. rxn07674, EC 2.3.1.-
   Malonyl-CoA + Pelargonidin 3-O-(6-O-malonyl-beta-D-glucoside) → CoA + Pelargonidin 3-O-3'',6''-O-dimalonylglucoside  (cytosol_0)
   Genes: ACZ81_RS05380 or ACZ81_RS13790 or ACZ81_RS13925 or ACZ81_RS05590 or ACZ81_RS10455 or ACZ81_RS04785

16. rxn04617, EC 2.4.1.-
   UDP-L-rhamnose + Pelargonidin 3-glucoside ⇌ UDP + Pelargonidin 3-O-rutinoside  (cytosol_0)
   Genes: ACZ81_RS19380

17. rxn04633, EC 2.4.1.-
   UDP-L-rhamnose + Cyanidin 3-O-glucoside ⇌ UDP + Cyanidin 3-O-rutinoside  (cytosol_0)
   Genes: ACZ81_RS19380

18. rxn07716, EC 2.3.1.-
   Caffeoyl-CoA + Mirtillin → CoA + Delphinidin 3-O-(6-caffeoyl-beta-D-glucoside)  (cytosol_0)
   Genes: ACZ81_RS10455 or ACZ81_RS04785 or ACZ81_RS13925 or ACZ81_RS05590 or ACZ81_RS13790 or ACZ81_RS05380

19. rxn07667, EC 2.4.1.-, 2.4.1.297
   UDP-glucose + Pelargonidin 3-glucoside ⇌ UDP + Pelargonidin 3-O-sophoroside  (cytosol_0)
   Genes: ACZ81_RS19380

20. rxn07718, EC 2.3.1.-, 2.3.1.215
   Caffeoyl-CoA + Cyanidin 3-O-glucoside → CoA + Cyanidin 3-(6-p-caffeoyl)glucoside  (cytosol_0)
   Genes: ACZ81_RS05380 or ACZ81_RS05590 or ACZ81_RS13925 or ACZ81_RS13790 or ACZ81_RS10455 or ACZ81_RS04785

21. rxn07701, EC 2.4.1.-
   UDP-glucose + Mirtillin ⇌ UDP + Delphin  (cytosol_0)
   Genes: ACZ81_RS19380

22. hydroxycinnamoyl CoA anthocyanidin 3 5 diglucoside 5 O glucoside 6 O hydroxycinnamoyltransferase, EC 2.3.1.153
   Caffeoyl-CoA + Delphin → CoA + Delphinidin 3-glucoside 5-caffoyl-glucoside  (cytosol_0)
   Genes: ACZ81_RS18860

23. hydroxycinnamoyl CoA anthocyanidin 3 5 diglucoside 5 O glucoside 6 O hydroxycinnamoyltransferase, EC 2.3.1.153
   4-Coumaroyl-CoA + Delphin → CoA + Delphinidin 3-O-beta-D-glucoside 5-O-(6-coumaroyl-beta-D-glucoside)  (cytosol_0)
   Genes: ACZ81_RS18860

24. rxn07693, EC 2.4.1.-
   UDP-L-rhamnose + Mirtillin ⇌ UDP + Tulipanin  (cytosol_0)
   Genes: ACZ81_RS19380

25. rxn07668, EC 2.4.1.-
   UDP-glucose + Cyanidin 3-O-glucoside ⇌ UDP + Cyanidin 3-O-sophoroside  (cytosol_0)
   Genes: ACZ81_RS19380

26. rxn07113, EC 2.4.1.-, 2.4.1.298
   UDP-glucose + Cyanidin 3-O-glucoside ⇌ UDP + Cyanin  (cytosol_0)
   Genes: ACZ81_RS19380

27. hydroxycinnamoyl CoA anthocyanidin 3 5 diglucoside 5 O glucoside 6 O hydroxycinnamoyltransferase, EC 2.3.1.153
   Caffeoyl-CoA + Cyanin → CoA + Cyanidin 3-glucoside 5-caffeoylglucoside  (cytosol_0)
   Genes: ACZ81_RS18860

28. rxn07112, EC 2.3.1.-
   4-Coumaroyl-CoA + Cyanin → CoA + Shisonin  (cytosol_0)
   Genes: ACZ81_RS05380 or ACZ81_RS05590 or ACZ81_RS13925 or ACZ81_RS13790 or ACZ81_RS04785 or ACZ81_RS10455

29. hydroxycinnamoyl CoA anthocyanidin 3 5 diglucoside 5 O glucoside 6 O hydroxycinnamoyltransferase, EC 2.3.1.153
   4-Coumaroyl-CoA + Cyanin → CoA + Cyanidin 3-O-beta-D-glucoside 5-O-(6-coumaroyl-beta-D-glucoside)  (cytosol_0)
   Genes: ACZ81_RS18860

Genes: ACZ81_RS19380, ACZ81_RS18860, ACZ81_RS10455, ACZ81_RS04785, ACZ81_RS13790, ACZ81_RS05590, ACZ81_RS13925, ACZ81_RS05380

Subsystem: Anthocyanin biosynthesis